# Metabolic pathways - Campylobacter peloridis (part 3 of 4)
KEGG pathway cpel01100
Organism: Campylobacter peloridis (Prokaryotes > Bacteria > Campylobacterota > Campylobacter)
Genes are placed on KEGG's reference pathway by orthology. The organism may not use every step.

## Pyrimidine deoxyribonucleotide biosynthesis, UDP => dTTP (module M00938, partly present)
Step 1: UDP <=> dUDP. Reaction R02018 (nrdA, nrdB), as in step 7 of module M00053.
Step 2: dUDP <=> dUTP. Reaction R02331 (ndk), as in step 8 of module M00053.
Step 3: dUTP <=> dUMP. Reaction R02100. No gene is listed for this step.
Step 4: dUMP <=> dTMP. 5,10-Methylenetetrahydrofolate + dUMP + NADPH + H+ <=> Tetrahydrofolate + dTMP + NADP+ (R06613, EC 2.1.1.148). Catalysed by thymidylate synthase (FAD): thyX (CPEL_0010).
Step 5: dTMP <=> dTDP. ATP + dTMP <=> ADP + dTDP (R02094, EC 2.7.4.9). Catalysed by dTMP kinase: tmk (CPEL_0816).
Step 6: dTDP <=> dTTP. ATP + dTDP <=> ADP + dTTP (R02093, EC 2.7.4.6). Catalysed by nucleoside-diphosphate kinase: ndk.

## Pyridoxal phosphate biosynthesis, erythrose-4P => pyridoxal-P (module M00124, partly present)
Step 1: D-Erythrose 4-phosphate <=> 4-Phospho-D-erythronate. Reaction R01825. No gene is listed for this step.
Step 2: 4-Phospho-D-erythronate <=> 2-Oxo-3-hydroxy-4-phosphobutanoate. Reaction R04210. No gene is listed for this step.
Step 3: 2-Oxo-3-hydroxy-4-phosphobutanoate <=> O-Phospho-4-hydroxy-L-threonine. O-Phospho-4-hydroxy-L-threonine + 2-Oxoglutarate <=> 2-Oxo-3-hydroxy-4-phosphobutanoate + L-Glutamate (R05085, EC 2.6.1.52). Catalysed by phosphoserine aminotransferase: serC.
Step 4: O-Phospho-4-hydroxy-L-threonine <=> 2-Amino-3-oxo-4-phosphonooxybutyrate. O-Phospho-4-hydroxy-L-threonine + NAD+ <=> 2-Amino-3-oxo-4-phosphonooxybutyrate + NADH + H+ (R05681, EC 1.1.1.262). Catalysed by 4-hydroxythreonine-4-phosphate dehydrogenase: pdxA (CPEL_1030).
Step 5: 2-Amino-3-oxo-4-phosphonooxybutyrate <=> 3-Amino-2-oxopropyl phosphate. 2-Amino-3-oxo-4-phosphonooxybutyrate <=> 3-Amino-2-oxopropyl phosphate + CO2 (R07406, EC 1.1.1.262). Catalysed by 4-hydroxythreonine-4-phosphate dehydrogenase: pdxA.
Step 6: 3-Amino-2-oxopropyl phosphate <=> Pyridoxine phosphate. 3-Amino-2-oxopropyl phosphate + 1-Deoxy-D-xylulose 5-phosphate <=> Pyridoxine phosphate + Orthophosphate + 2 H2O (R05838, EC 2.6.99.2). Catalysed by pyridoxine 5-phosphate synthase: pdxJ (CPEL_1031).
Step 7: Pyridoxine phosphate <=> Pyridoxal phosphate. Reaction R00278. No gene is listed for this step.

## Adenine ribonucleotide degradation, AMP => Urate (module M00958, partly present)
Step 1: AMP <=> IMP. Reaction R00181. No gene is listed for this step.
Step 2: IMP <=> Inosine. IMP + H2O <=> Inosine + Orthophosphate (R01126, EC 3.1.3.5). Catalysed by 5'/3'-nucleotidase: surE (CPEL_1485).
Step 3: From the substrate of step 1: AMP <=> Adenosine. AMP + H2O <=> Adenosine + Orthophosphate (R00183, EC 3.1.3.5). Catalysed by 5'/3'-nucleotidase: surE.
Step 4: Adenosine <=> Inosine. Adenosine + H2O <=> Inosine + Ammonia (R01560, EC 3.5.4.4). Catalysed by purine-nucleoside/S-methyl-5'-thioadenosine phosphorylase / adenosine deaminase: CPEL_1205.
Step 5: Inosine <=> Hypoxanthine. Inosine + Orthophosphate <=> Hypoxanthine + alpha-D-Ribose 1-phosphate (R01863, EC 2.4.2.1). Catalysed by purine-nucleoside/S-methyl-5'-thioadenosine phosphorylase / adenosine deaminase: CPEL_1205.
Step 6: Hypoxanthine <=> Xanthine. Reaction R01768 or R01769. No gene is listed for this step.
Step 7: Xanthine <=> Urate. Reaction R02103 or R02107. No gene is listed for this step.

## Ornithine-ammonia cycle (module M00978, partly present)
Step 1: Ammonia <=> L-Glutamine. ATP + L-Glutamate + Ammonia <=> ADP + Orthophosphate + L-Glutamine (R00253, EC 6.3.1.2). Catalysed by glutamine synthetase: glnA (CPEL_1110).
Step 2: L-Glutamine <=> Carbamoyl phosphate. Reaction R00575 (carB, carA), as in step 1 of module M00051.
Step 3: Carbamoyl phosphate <=> L-Citrulline. Reaction R01398. No gene is listed for this step.
Step 4: L-Citrulline <=> N-(L-Arginino)succinate. ATP + L-Citrulline + L-Aspartate <=> AMP + Diphosphate + N-(L-Arginino)succinate (R01954, EC 6.3.4.5). Catalysed by argininosuccinate synthase: argG (CPEL_0826).
Step 5: N-(L-Arginino)succinate <=> L-Arginine. N-(L-Arginino)succinate <=> Fumarate + L-Arginine (R01086, EC 4.3.2.1). Catalysed by argininosuccinate lyase: argH (CPEL_0287).
Step 6: L-Arginine <=> CO2 + Ammonia. Reaction R13308. No gene is listed for this step.

## Tyrosine biosynthesis, chorismate => HPP => tyrosine (module M00025, partly present)
Step 1: Chorismate <=> Prephenate (R01715, EC 5.4.99.5). Catalysed by chorismate mutase / prephenate dehydratase: pheA (CPEL_1463).
Step 2: Prephenate <=> 3-(4-Hydroxyphenyl)pyruvate. Prephenate + NAD+ <=> 3-(4-Hydroxyphenyl)pyruvate + CO2 + NADH + H+ (R01728, EC 1.3.1.12). Catalysed by prephenate dehydrogenase: tyrA (CPEL_0218).
Step 3: 3-(4-Hydroxyphenyl)pyruvate <=> L-Tyrosine. L-Tyrosine + 2-Oxoglutarate <=> 3-(4-Hydroxyphenyl)pyruvate + L-Glutamate (R00734, EC 2.6.1.1, 2.6.1.9). Catalysed by aspartate aminotransferase: aspB (CPEL_0538); histidinol-phosphate aminotransferase: hisC.

## C10-C20 isoprenoid biosynthesis, bacteria (module M00364, partly present)
Step 1: Dimethylallyl diphosphate + Isopentenyl diphosphate <=> Geranyl diphosphate. Dimethylallyl diphosphate + Isopentenyl diphosphate <=> Diphosphate + Geranyl diphosphate (R01658, EC 2.5.1.1). Catalysed by geranylgeranyl diphosphate synthase, type II: ispA (CPEL_0116).
Step 2: Geranyl diphosphate + Isopentenyl diphosphate <=> trans,trans-Farnesyl diphosphate. Geranyl diphosphate + Isopentenyl diphosphate <=> Diphosphate + trans,trans-Farnesyl diphosphate (R02003, EC 2.5.1.10). Catalysed by geranylgeranyl diphosphate synthase, type II: ispA.
Step 3: trans,trans-Farnesyl diphosphate + Isopentenyl diphosphate <=> Geranylgeranyl diphosphate. trans,trans-Farnesyl diphosphate + Isopentenyl diphosphate <=> Diphosphate + Geranylgeranyl diphosphate (R02061, EC 2.5.1.29). Catalysed by geranylgeranyl diphosphate synthase, type II: ispA.

## C1-unit interconversion, prokaryotes (module M00140, partly present)
Step 1: Tetrahydrofolate <=> 5,10-Methylenetetrahydrofolate. 5,10-Methylenetetrahydrofolate + Glycine + H2O <=> Tetrahydrofolate + L-Serine (R00945, EC 2.1.2.1). Catalysed by glycine hydroxymethyltransferase: glyA (CPEL_0591).
Step 2: 5,10-Methylenetetrahydrofolate <=> 5,10-Methenyltetrahydrofolate. 5,10-Methylenetetrahydrofolate + NADP+ <=> 5,10-Methenyltetrahydrofolate + NADPH (R01220, EC 1.5.1.5). Catalysed by methylenetetrahydrofolate dehydrogenase (NADP+) / methenyltetrahydrofolate cyclohydrolase: folD (CPEL_0536).
Step 3: 5,10-Methenyltetrahydrofolate <=> 10-Formyltetrahydrofolate. 5,10-Methenyltetrahydrofolate + H2O <=> 10-Formyltetrahydrofolate + H+ (R01655, EC 3.5.4.9). Catalysed by methylenetetrahydrofolate dehydrogenase (NADP+) / methenyltetrahydrofolate cyclohydrolase: folD.
Step 4: 10-Formyltetrahydrofolate <=> Tetrahydrofolate. Reaction R00943. No gene is listed for this step.

## UDP-Glc biosynthesis, Glc => UDP-Glc (module M00549, partly present)
Step 1: alpha-D-Glucose <=> alpha-D-Glucose 6-phosphate. Reaction R01786 or R02189. No gene is listed for this step.
Step 2: alpha-D-Glucose 6-phosphate <=> D-Glucose 1-phosphate. D-Glucose 1-phosphate <=> alpha-D-Glucose 6-phosphate (R00959, EC 5.4.2.2). Catalysed by phosphomannomutase / phosphoglucomutase: CPEL_0262.
Step 3: D-Glucose 1-phosphate <=> UDP-glucose. UTP + D-Glucose 1-phosphate <=> Diphosphate + UDP-glucose (R00289, EC 2.7.7.9). Catalysed by UTP--glucose-1-phosphate uridylyltransferase: galU (CPEL_0256).

## Guanine ribonucleotide degradation, GMP => Urate (module M00959, partly present)
Step 1: GMP <=> Guanosine. GMP + H2O <=> Guanosine + Orthophosphate (R01227, EC 3.1.3.5). Catalysed by 5'/3'-nucleotidase: surE.
Step 2: Guanosine <=> Guanine. Guanosine + Orthophosphate <=> Guanine + alpha-D-Ribose 1-phosphate (R02147, EC 2.4.2.1). Catalysed by purine-nucleoside/S-methyl-5'-thioadenosine phosphorylase / adenosine deaminase: CPEL_1205.
Step 3: Guanine <=> Xanthine. Reaction R01676. No gene is listed for this step.
Step 4: Xanthine <=> Urate. Reaction R02103 or R02107. No gene is listed for this step.

## GDP-DDmanHep biosynthesis, sedoheptulose-7P => GDP-DDmanHep (module M01028, partly present)
Step 1: Sedoheptulose 7-phosphate <=> D-glycero-alpha-D-manno-Heptose 7-phosphate (R09769, EC 5.3.1.28). Catalysed by D-sedoheptulose 7-phosphate isomerase: gmhA.
Step 2: D-glycero-alpha-D-manno-Heptose 7-phosphate <=> D-glycero-alpha-D-manno-Heptose 1,7-bisphosphate. Reaction R09770. No gene is listed for this step.
Step 3: D-glycero-alpha-D-manno-Heptose 1,7-bisphosphate <=> D-glycero-alpha-D-manno-Heptose 1-phosphate. D-glycero-alpha-D-manno-Heptose 1,7-bisphosphate + H2O <=> D-glycero-alpha-D-manno-Heptose 1-phosphate + Orthophosphate (R09771, EC 3.1.3.83). Catalysed by D-glycero-D-manno-heptose 1,7-bisphosphate phosphatase: gmhB.
Step 4: D-glycero-alpha-D-manno-Heptose 1-phosphate <=> GDP-D-glycero-alpha-D-manno-heptose. Reaction R09772. No gene is listed for this step.

## Further reactions
  Acetoacetyl-[acp] <=> (3R)-3-Hydroxybutanoyl-[acyl-carrier protein]. (3R)-3-Hydroxybutanoyl-[acyl-carrier protein] + NADP+ <=> Acetoacetyl-[acp] + NADPH + H+ (R04533, EC 1.1.1.100). Catalysed by 3-oxoacyl-[acyl-carrier protein] reductase: fabG.
  (3R)-3-Hydroxybutanoyl-[acyl-carrier protein] <=> But-2-enoyl-[acyl-carrier protein]. (3R)-3-Hydroxybutanoyl-[acyl-carrier protein] <=> But-2-enoyl-[acyl-carrier protein] + H2O (R04428, EC 4.2.1.59). Catalysed by 3-hydroxyacyl-[acyl-carrier-protein] dehydratase: fabZ.
  Butyryl-[acp] + Malonyl-[acyl-carrier protein] <=> 3-Oxohexanoyl-[acp]. Butyryl-[acp] + Malonyl-[acyl-carrier protein] <=> 3-Oxohexanoyl-[acp] + CO2 + Acyl-carrier protein (R04952, EC 2.3.1.179). Catalysed by 3-oxoacyl-[acyl-carrier-protein] synthase II: fabF.
  3-Oxohexanoyl-[acp] <=> (3R)-3-Hydroxyhexanoyl-[acyl-carrier protein]. (3R)-3-Hydroxyhexanoyl-[acyl-carrier protein] + NADP+ <=> 3-Oxohexanoyl-[acp] + NADPH + H+ (R04953, EC 1.1.1.100). Catalysed by 3-oxoacyl-[acyl-carrier protein] reductase: fabG.
  (3R)-3-Hydroxyhexanoyl-[acyl-carrier protein] <=> trans-Hex-2-enoyl-[acp]. (3R)-3-Hydroxyhexanoyl-[acyl-carrier protein] <=> trans-Hex-2-enoyl-[acp] + H2O (R04954, EC 4.2.1.59). Catalysed by 3-hydroxyacyl-[acyl-carrier-protein] dehydratase: fabZ.
  Hexanoyl-[acp] + Malonyl-[acyl-carrier protein] <=> 3-Oxooctanoyl-[acp]. Hexanoyl-[acp] + Malonyl-[acyl-carrier protein] <=> 3-Oxooctanoyl-[acp] + CO2 + Acyl-carrier protein (R04957, EC 2.3.1.179). Catalysed by 3-oxoacyl-[acyl-carrier-protein] synthase II: fabF.
  3-Oxooctanoyl-[acp] <=> (3R)-3-Hydroxyoctanoyl-[acyl-carrier protein]. (3R)-3-Hydroxyoctanoyl-[acyl-carrier protein] + NADP+ <=> 3-Oxooctanoyl-[acp] + NADPH + H+ (R04536, EC 1.1.1.100). Catalysed by 3-oxoacyl-[acyl-carrier protein] reductase: fabG.
  (3R)-3-Hydroxyoctanoyl-[acyl-carrier protein] <=> trans-Oct-2-enoyl-[acp]. (3R)-3-Hydroxyoctanoyl-[acyl-carrier protein] <=> trans-Oct-2-enoyl-[acp] + H2O (R04537, EC 4.2.1.59). Catalysed by 3-hydroxyacyl-[acyl-carrier-protein] dehydratase: fabZ.
  Octanoyl-[acp] + Malonyl-[acyl-carrier protein] <=> 3-Oxodecanoyl-[acp]. Octanoyl-[acp] + Malonyl-[acyl-carrier protein] <=> 3-Oxodecanoyl-[acp] + CO2 + Acyl-carrier protein (R04960, EC 2.3.1.179). Catalysed by 3-oxoacyl-[acyl-carrier-protein] synthase II: fabF.
  3-Oxodecanoyl-[acp] <=> (3R)-3-Hydroxydecanoyl-[acyl-carrier protein]. (3R)-3-Hydroxydecanoyl-[acyl-carrier protein] + NADP+ <=> 3-Oxodecanoyl-[acp] + NADPH (R04534, EC 1.1.1.100). Catalysed by 3-oxoacyl-[acyl-carrier protein] reductase: fabG.
  (3R)-3-Hydroxydecanoyl-[acyl-carrier protein] <=> trans-Dec-2-enoyl-[acp]. (3R)-3-Hydroxydecanoyl-[acyl-carrier protein] <=> trans-Dec-2-enoyl-[acp] + H2O (R04535, EC 4.2.1.59). Catalysed by 3-hydroxyacyl-[acyl-carrier-protein] dehydratase: fabZ.
  Decanoyl-[acp] + Malonyl-[acyl-carrier protein] <=> 3-Oxododecanoyl-[acp]. Decanoyl-[acp] + Malonyl-[acyl-carrier protein] <=> 3-Oxododecanoyl-[acp] + CO2 + Acyl-carrier protein (R04963, EC 2.3.1.179). Catalysed by 3-oxoacyl-[acyl-carrier-protein] synthase II: fabF.
  3-Oxododecanoyl-[acp] <=> (3R)-3-Hydroxydodecanoyl-[acyl-carrier protein]. (3R)-3-Hydroxydodecanoyl-[acyl-carrier protein] + NADP+ <=> 3-Oxododecanoyl-[acp] + NADPH + H+ (R04964, EC 1.1.1.100). Catalysed by 3-oxoacyl-[acyl-carrier protein] reductase: fabG.
  (3R)-3-Hydroxydodecanoyl-[acyl-carrier protein] <=> trans-Dodec-2-enoyl-[acp]. (3R)-3-Hydroxydodecanoyl-[acyl-carrier protein] <=> trans-Dodec-2-enoyl-[acp] + H2O (R04965, EC 4.2.1.59). Catalysed by 3-hydroxyacyl-[acyl-carrier-protein] dehydratase: fabZ.
  Dodecanoyl-[acyl-carrier protein] + Malonyl-[acyl-carrier protein] <=> 3-Oxotetradecanoyl-[acp]. Dodecanoyl-[acyl-carrier protein] + Malonyl-[acyl-carrier protein] <=> 3-Oxotetradecanoyl-[acp] + CO2 + Acyl-carrier protein (R04726, EC 2.3.1.179). Catalysed by 3-oxoacyl-[acyl-carrier-protein] synthase II: fabF.
  3-Oxotetradecanoyl-[acp] <=> (3R)-3-Hydroxytetradecanoyl-[acyl-carrier protein]. (3R)-3-Hydroxytetradecanoyl-[acyl-carrier protein] + NADP+ <=> 3-Oxotetradecanoyl-[acp] + NADPH + H+ (R04566, EC 1.1.1.100). Catalysed by 3-oxoacyl-[acyl-carrier protein] reductase: fabG.
  (3R)-3-Hydroxytetradecanoyl-[acyl-carrier protein] <=> trans-Tetradec-2-enoyl-[acp]. (3R)-3-Hydroxytetradecanoyl-[acyl-carrier protein] <=> trans-Tetradec-2-enoyl-[acp] + H2O (R04568, EC 4.2.1.59). Catalysed by 3-hydroxyacyl-[acyl-carrier-protein] dehydratase: fabZ.
  Tetradecanoyl-[acp] + Malonyl-[acyl-carrier protein] <=> 3-Oxohexadecanoyl-[acp]. Tetradecanoyl-[acp] + Malonyl-[acyl-carrier protein] <=> 3-Oxohexadecanoyl-[acp] + CO2 + Acyl-carrier protein (R04968, EC 2.3.1.179). Catalysed by 3-oxoacyl-[acyl-carrier-protein] synthase II: fabF.
  3-Oxohexadecanoyl-[acp] <=> (3R)-3-Hydroxypalmitoyl-[acyl-carrier protein]. (3R)-3-Hydroxypalmitoyl-[acyl-carrier protein] + NADP+ <=> 3-Oxohexadecanoyl-[acp] + NADPH + H+ (R04543, EC 1.1.1.100). Catalysed by 3-oxoacyl-[acyl-carrier protein] reductase: fabG.
  (3R)-3-Hydroxypalmitoyl-[acyl-carrier protein] <=> trans-Hexadec-2-enoyl-[acp]. (3R)-3-Hydroxypalmitoyl-[acyl-carrier protein] <=> trans-Hexadec-2-enoyl-[acp] + H2O (R04544, EC 4.2.1.59). Catalysed by 3-hydroxyacyl-[acyl-carrier-protein] dehydratase: fabZ.
  3-Oxopropanoate <=> 3-Hydroxypropanoate. 3-Hydroxypropanoate + NADP+ <=> 3-Oxopropanoate + NADPH + H+ (R09289, EC 1.1.1.-). Catalysed by 3-hydroxy acid dehydrogenase / malonic semialdehyde reductase: CPEL_1072.
  2-Hydroxymuconate <=> gamma-Oxalocrotonate (R03966, EC 5.3.2.6). Catalysed by 4-oxalocrotonate tautomerase: CPEL_1506.
  2-Hydroxy-5-methyl-cis,cis-muconate <=> 2-Oxo-5-methyl-cis-muconate (R05389, EC 5.3.2.6). Catalysed by 4-oxalocrotonate tautomerase: CPEL_1506.
  Acetyl-CoA <=> Pyruvate. 2 Reduced ferredoxin + Acetyl-CoA + CO2 + 2 H+ <=> 2 Oxidized ferredoxin + Pyruvate + CoA (R01196, EC 1.2.7.1, 1.2.7.11). Catalysed by 2-oxoglutarate/2-oxoacid ferredoxin oxidoreductase subunit alpha: oorA; 2-oxoglutarate/2-oxoacid ferredoxin oxidoreductase subunit beta: oorB; pyruvate-ferredoxin/flavodoxin oxidoreductase: por (CPEL_0398).
  Acetyl-CoA <=> Pyruvate. Pyruvate + CoA + Oxidized flavodoxin <=> Acetyl-CoA + CO2 + Reduced flavodoxin (R10866, EC 1.2.8.1). Catalysed by pyruvate-ferredoxin/flavodoxin oxidoreductase: por.
  Pyruvate <=> Oxaloacetate. ATP + Pyruvate + HCO3- <=> ADP + Orthophosphate + Oxaloacetate (R00344, EC 6.4.1.1). Catalysed by pyruvate carboxylase subunit A: pycA (CPEL_0541); pyruvate carboxylase subunit B: pycB (CPEL_1312).
  2-Oxoglutarate <=> L-Glutamate. L-Glutamate + NADP+ + H2O <=> 2-Oxoglutarate + Ammonia + NADPH + H+ (R00248, EC 1.4.1.4). Catalysed by glutamate dehydrogenase (NADP+): gdhA (CPEL_1399).
  D-Erythrose 4-phosphate + Glycerone phosphate <=> Sedoheptulose 1,7-bisphosphate. Sedoheptulose 1,7-bisphosphate <=> Glycerone phosphate + D-Erythrose 4-phosphate (R01829, EC 4.1.2.13). Catalysed by fructose-bisphosphate aldolase, class II: fbaA.
  L-Methionine <=> S-Adenosyl-L-methionine. Orthophosphate + Diphosphate + S-Adenosyl-L-methionine <=> ATP + L-Methionine + H2O (R00177, EC 2.5.1.6). Catalysed by S-adenosylmethionine synthetase: metK (CPEL_1155).
  5'-Methylthioadenosine <=> 5-Methylthio-D-ribose. 5'-Methylthioadenosine + H2O <=> Adenine + 5-Methylthio-D-ribose (R01401, EC 3.2.2.9). Catalysed by adenosylhomocysteine/aminodeoxyfutalosine nucleosidase: pfs.
  5'-Methylthioadenosine <=> S-Methyl-5-thio-D-ribose 1-phosphate. 5'-Methylthioadenosine + Orthophosphate <=> Adenine + S-Methyl-5-thio-D-ribose 1-phosphate (R01402, EC 2.4.2.28). Catalysed by purine-nucleoside/S-methyl-5'-thioadenosine phosphorylase / adenosine deaminase: CPEL_1205.
  trans-Anhydromevalonate 5-phosphate <=> Isopentenyl phosphate. trans-Anhydromevalonate 5-phosphate <=> Isopentenyl phosphate + CO2 (R12895, EC 4.1.1.126). Catalysed by flavin prenyltransferase: ubiX (CPEL_0814).
  alpha-D-Glucose 6-phosphate <=> beta-D-Glucose 6-phosphate (R02739, EC 5.3.1.9). Catalysed by glucose-6-phosphate isomerase: pgi.
  2-Phosphoglycolate <=> Glycolate. 2-Phosphoglycolate + H2O <=> Glycolate + Orthophosphate (R01334, EC 3.1.3.18). Catalysed by phosphoglycolate phosphatase: CPEL_0397, CPEL_0846.
  Glycolate + Oxygen <=> Glyoxylate + Hydrogen peroxide (R00475, EC 1.1.3.15). Catalysed by glycolate dehydrogenase FAD-linked subunit: CPEL_1334; glycolate dehydrogenase iron-sulfur subunit: glpC (CPEL_1240).
  D-Ribulose 1-phosphate <=> Glycerone phosphate. D-Ribulose 1-phosphate <=> Glycerone phosphate + Glycolaldehyde (R12696, EC 4.1.2.17). Catalysed by L-fuculose-phosphate aldolase: CPEL_1290.
  Demethylmenaquinol <=> Menaquinol. Demethylmenaquinol + S-Adenosyl-L-methionine <=> Menaquinol + S-Adenosyl-L-homocysteine (R09736, EC 2.1.1.163). Catalysed by demethylmenaquinone methyltransferase / 2-methoxy-6-polyprenyl-1,4-benzoquinol methylase: ubiE (CPEL_1455).
  4-Hydroxybenzoate + all-trans-Polyprenyl diphosphate <=> 4-Hydroxy-3-polyprenylbenzoate. all-trans-Polyprenyl diphosphate + 4-Hydroxybenzoate <=> 4-Hydroxy-3-polyprenylbenzoate + Diphosphate (R05000, EC 2.5.1.39). Catalysed by 4-hydroxybenzoate polyprenyltransferase: ubiA (CPEL_1532).
  4-Hydroxy-3-polyprenylbenzoate <=> 2-Polyprenylphenol. 2-Polyprenylphenol + CO2 <=> 4-Hydroxy-3-polyprenylbenzoate (R04985, EC 4.1.1.98). Catalysed by 4-hydroxy-3-polyprenylbenzoate decarboxylase: menA (CPEL_0838); flavin prenyltransferase: ubiX.
  2-Methoxy-6-all-trans-polyprenyl-1,4-benzoquinol <=> 5-Methoxy-2-methyl-3-(all-trans-polyprenyl)benzene-1,4-diol. S-Adenosyl-L-methionine + 2-Methoxy-6-all-trans-polyprenyl-1,4-benzoquinol <=> S-Adenosyl-L-homocysteine + 5-Methoxy-2-methyl-3-(all-trans-polyprenyl)benzene-1,4-diol (R09737, EC 2.1.1.201). Catalysed by demethylmenaquinone methyltransferase / 2-methoxy-6-polyprenyl-1,4-benzoquinol methylase: ubiE.
  L-Cystathionine <=> L-Homocysteine. L-Cystathionine + H2O <=> L-Homocysteine + Ammonia + Pyruvate (R01286, EC 4.4.1.13). Catalysed by cysteine-S-conjugate beta-lyase: metC (CPEL_0292).
  Coproporphyrin III <=> Fe-coproporphyrin III. Fe-coproporphyrin III + 2 H+ <=> Coproporphyrin III + Fe2+ (R11329, EC 4.99.1.9). Catalysed by protoporphyrin/coproporphyrin ferrochelatase: hemH.
  Nicotinate D-ribonucleotide <=> Deamino-NAD+. ATP + Nicotinate D-ribonucleotide <=> Diphosphate + Deamino-NAD+ (R03005, EC 2.7.7.18). Catalysed by nicotinate-nucleotide adenylyltransferase: nadD (CPEL_0428).
  Deamino-NAD+ <=> NAD+. ATP + Deamino-NAD+ + Ammonia <=> AMP + Diphosphate + NAD+ (R00189, EC 6.3.1.5). Catalysed by NAD+ synthase: nadE (CPEL_1000).
  L-Leucine <=> 4-Methyl-2-oxopentanoate. L-Leucine + 2-Oxoglutarate <=> 4-Methyl-2-oxopentanoate + L-Glutamate (R01090, EC 2.6.1.42). Catalysed by branched-chain amino acid aminotransferase: ilvE.
  D-Mannose 6-phosphate <=> D-Mannose 1-phosphate (R01818, EC 5.4.2.8). Catalysed by phosphomannomutase / phosphoglucomutase: CPEL_0262.
  Oxaloacetate <=> L-Aspartate. L-Aspartate + 2-Oxoglutarate <=> Oxaloacetate + L-Glutamate (R00355, EC 2.6.1.1). Catalysed by aspartate aminotransferase: aspB.
  Anthraniloyl-CoA <=> 2-Methylquinolin-4-ol. Anthraniloyl-CoA + 2 Malonyl-CoA <=> 2-Methylquinolin-4-ol + 3 CO2 + 3 CoA (R12049, EC 2.3.1.-). Catalysed by acyl carrier protein: acpP1 (CPEL_0297), acpP4 (CPEL_1419).
  Indoleglycerol phosphate <=> Indole. Indoleglycerol phosphate <=> Indole + D-Glyceraldehyde 3-phosphate (R02340, EC 4.2.1.20). Catalysed by tryptophan synthase beta chain: trpB (CPEL_1447).
  2-[(L-Alanin-3-ylcarbamoyl)methyl]-2-hydroxybutanedioate <=> 2-[(2-Aminoethylcarbamoyl)methyl]-2-hydroxybutanedioate. 2-[(L-Alanin-3-ylcarbamoyl)methyl]-2-hydroxybutanedioate <=> 2-[(2-Aminoethylcarbamoyl)methyl]-2-hydroxybutanedioate + CO2 (R12309, EC 4.1.1.117). Catalysed by 2-[(L-alanin-3-ylcarbamoyl)methyl]-2-hydroxybutanedioate decarboxylase: CPEL_0305.
  L-Threonine <=> 2-Oxobutanoate. L-Threonine <=> 2-Oxobutanoate + Ammonia (R00996, EC 4.3.1.19). Catalysed by threonine dehydratase: ilvA (CPEL_1066).
  S-Adenosyl-L-homocysteine <=> S-Ribosyl-L-homocysteine. S-Adenosyl-L-homocysteine + H2O <=> S-Ribosyl-L-homocysteine + Adenine (R00194, EC 3.2.2.9). Catalysed by adenosylhomocysteine/aminodeoxyfutalosine nucleosidase: pfs.
  7,8-Dihydroneopterin 3'-triphosphate <=> 6-Pyruvoyltetrahydropterin. 7,8-Dihydroneopterin 3'-triphosphate <=> 6-Pyruvoyltetrahydropterin + Triphosphate (R04286, EC 4.2.3.12). Catalysed by 6-pyruvoyltetrahydropterin/6-carboxytetrahydropterin synthase: queD.
  6-Amino-6-deoxyfutalosine <=> Futalosine. 6-Amino-6-deoxyfutalosine + H2O <=> Futalosine + Ammonia (R10695, EC 3.5.4.40). Catalysed by aminodeoxyfutalosine deaminase: CPEL_0232.
  1-(2-Carboxyphenylamino)-1-deoxy-D-ribulose 5-phosphate <=> Indoleglycerol phosphate. 1-(2-Carboxyphenylamino)-1-deoxy-D-ribulose 5-phosphate <=> Indoleglycerol phosphate + CO2 + H2O (R03508, EC 4.1.1.48). Catalysed by indole-3-glycerol phosphate synthase: CPEL_1026.
  Indoleglycerol phosphate <=> L-Tryptophan. L-Serine + Indoleglycerol phosphate <=> L-Tryptophan + D-Glyceraldehyde 3-phosphate + H2O (R02722, EC 4.2.1.20). Catalysed by tryptophan synthase beta chain: trpB.
  (2R)-3-Sulfolactate <=> 3-Sulfopyruvate. (2R)-3-Sulfolactate + NAD+ <=> 3-Sulfopyruvate + NADH + H+ (R07136, EC 1.1.1.37). Catalysed by malate dehydrogenase: mdh.
  1-Dephospho-KDO2-lipid A <=> 1-PEtN-KDO2-lipid A. Phosphatidylethanolamine + 1-Dephospho-KDO2-lipid A <=> Diacylglycerol + 1-PEtN-KDO2-lipid A (R12202, EC 2.7.8.43). Catalysed by lipid A ethanolaminephosphotransferase: eptA (CPEL_0047).
  L-Serine <=> Pyruvate. L-Serine <=> Pyruvate + Ammonia (R00220, EC 4.3.1.17, 4.3.1.19). Catalysed by L-serine dehydratase: sdaA (CPEL_0087); threonine dehydratase: ilvA.
  8-Amino-7-(carboxyamino)nonanoate <=> Dethiobiotin. 8-Amino-7-(carboxyamino)nonanoate + ATP <=> Dethiobiotin + ADP + Orthophosphate (R12934, EC 6.3.3.3). Catalysed by dethiobiotin synthetase: bioD.
  UDP-2-acetamido-2-deoxy-alpha-D-ribo-hex-3-uluronate <=> UDP-2-acetamido-3-amino-2,3-dideoxy-alpha-D-glucuronate. UDP-2-acetamido-2-deoxy-alpha-D-ribo-hex-3-uluronate + L-Glutamate <=> UDP-2-acetamido-3-amino-2,3-dideoxy-alpha-D-glucuronate + 2-Oxoglutarate (R10141, EC 2.6.1.98). Catalysed by UDP-2-acetamido-2-deoxy-ribo-hexuluronate aminotransferase: CPEL_1175.
  L-Arginine <=> Agmatine. L-Arginine <=> Agmatine + CO2 (R00566, EC 4.1.1.19). Catalysed by arginine decarboxylase: speA (CPEL_0818).
  (S)-1-Pyrroline-5-carboxylate <=> L-Proline. L-Proline + NADP+ <=> (S)-1-Pyrroline-5-carboxylate + NADPH + H+ (R01251, EC 1.5.1.2). Catalysed by pyrroline-5-carboxylate reductase: proC (CPEL_1060).
  (S)-Malate <=> Pyruvate + CO2. (S)-Malate + NADP+ <=> Pyruvate + CO2 + NADPH + H+ (R00216, EC 1.1.1.40). Catalysed by malate dehydrogenase (oxaloacetate-decarboxylating)(NADP+): mez (CPEL_1401).
  Sulfate <=> Adenylyl sulfate. ATP + Sulfate <=> Diphosphate + Adenylyl sulfate (R00529, EC 2.7.7.4). Catalysed by sulfate adenylyltransferase subunit 1: cysN (CPEL_0319); sulfate adenylyltransferase subunit 2: cysD (CPEL_0318); sulfate adenylyltransferase: sat (CPEL_0249).
  Adenylyl sulfate <=> 3'-Phosphoadenylyl sulfate. ATP + Adenylyl sulfate <=> ADP + 3'-Phosphoadenylyl sulfate (R00509, EC 2.7.1.25). Catalysed by adenylylsulfate kinase: CPEL_0321.
  UDP-alpha-D-galactose <=> UDP-glucose. UDP-glucose <=> UDP-alpha-D-galactose (R00291, EC 5.1.3.2). Catalysed by UDP-glucose 4-epimerase: gne (CPEL_1355).
  1-Acyl-sn-glycerol 3-phosphate <=> Phosphatidate. Phosphatidate + CoA <=> 1-Acyl-sn-glycerol 3-phosphate + Acyl-CoA (R02241, EC 2.3.1.51). Catalysed by 1-acyl-sn-glycerol-3-phosphate acyltransferase: plsC (CPEL_0774).
  (S)-1-Pyrroline-5-carboxylate <=> L-Proline. L-Proline + NAD+ <=> (S)-1-Pyrroline-5-carboxylate + NADH + H+ (R01248, EC 1.5.1.2). Catalysed by pyrroline-5-carboxylate reductase: proC.
  Prephenate <=> Phenylpyruvate. Prephenate <=> Phenylpyruvate + H2O + CO2 (R01373, EC 4.2.1.51). Catalysed by chorismate mutase / prephenate dehydratase: pheA.
  Phenylpyruvate <=> L-Phenylalanine. L-Phenylalanine + 2-Oxoglutarate <=> Phenylpyruvate + L-Glutamate (R00694, EC 2.6.1.1, 2.6.1.9). Catalysed by aspartate aminotransferase: aspB; histidinol-phosphate aminotransferase: hisC.
  3-Methyl-2-oxobutanoic acid + Acetyl-CoA <=> alpha-Isopropylmalate. alpha-Isopropylmalate + CoA <=> Acetyl-CoA + 3-Methyl-2-oxobutanoic acid + H2O (R01213, EC 2.3.3.13). Catalysed by 2-isopropylmalate synthase: CPEL_0840.
  L-Arogenate <=> L-Phenylalanine. L-Arogenate <=> L-Phenylalanine + H2O + CO2 (R00691, EC 4.2.1.51). Catalysed by chorismate mutase / prephenate dehydratase: pheA.
  D-Glucose 1-phosphate <=> D-Glucose 6-phosphate (R08639, EC 5.4.2.2). Catalysed by phosphomannomutase / phosphoglucomutase: CPEL_0262.
  Ubiquinone + NADH + H+ => Ubiquinol + NAD+. Ubiquinone + NADH + H+ + 4 H+ <=> Ubiquinol + NAD+ + 4 H+ (R11945, EC 7.1.1.2). Catalysed by NADH-quinone oxidoreductase subunit A: nuoA (CPEL_1548); NADH-quinone oxidoreductase subunit B: nuoB (CPEL_1547); NADH-quinone oxidoreductase subunit C: nuoC (CPEL_1546); NADH-quinone oxidoreductase subunit D: nuoD (CPEL_1545); NADH-quinone oxidoreductase subunit E: CPEL_1544; NADH-quinone oxidoreductase subunit F: CPEL_1543; NADH-quinone oxidoreductase subunit G: nuoG (CPEL_1542); NADH-quinone oxidoreductase subunit H: nuoH (CPEL_1541); NADH-quinone oxidoreductase subunit I: nuoI (CPEL_1540); NADH-quinone oxidoreductase subunit J: nuoJ (CPEL_1539); NADH-quinone oxidoreductase subunit K: nuoK (CPEL_1538); NADH-quinone oxidoreductase subunit L: nuoL (CPEL_1537); NADH-quinone oxidoreductase subunit M: nuoM (CPEL_1536); NADH-quinone oxidoreductase subunit N: nuoN (CPEL_1535).
  D-Ribose 5-phosphate <=> 5-Phospho-alpha-D-ribose 1-diphosphate. ATP + D-Ribose 5-phosphate <=> AMP + 5-Phospho-alpha-D-ribose 1-diphosphate (R01049, EC 2.7.6.1). Catalysed by ribose-phosphate pyrophosphokinase: prs (CPEL_1376).
  Malonyl-[acyl-carrier protein] + Hexadecanoyl-[acp] <=> 3-Oxostearoyl-[acp]. Hexadecanoyl-[acp] + Malonyl-[acyl-carrier protein] <=> 3-Oxostearoyl-[acp] + Acyl-carrier protein + CO2 (R07762, EC 2.3.1.179). Catalysed by 3-oxoacyl-[acyl-carrier-protein] synthase II: fabF.
  3-Oxostearoyl-[acp] <=> (3R)-3-Hydroxyoctadecanoyl-[acyl-carrier protein]. 3-Oxostearoyl-[acp] + NADPH + H+ <=> (3R)-3-Hydroxyoctadecanoyl-[acyl-carrier protein] + NADP+ (R07763, EC 1.1.1.100). Catalysed by 3-oxoacyl-[acyl-carrier protein] reductase: fabG.
  (3R)-3-Hydroxyoctadecanoyl-[acyl-carrier protein] <=> (2E)-Octadecenoyl-[acp]. (3R)-3-Hydroxyoctadecanoyl-[acyl-carrier protein] <=> (2E)-Octadecenoyl-[acp] + H2O (R07764, EC 2.3.1.-, 4.2.1.-). Catalysed by 3-hydroxyacyl-[acyl-carrier-protein] dehydratase: fabZ.
  CoA <=> Acyl-carrier protein. CoA + Apo-[acyl-carrier protein] <=> Adenosine 3',5'-bisphosphate + Acyl-carrier protein (R01625, EC 2.7.8.7). Catalysed by holo-[acyl-carrier protein] synthase: acpS (CPEL_0282).
  Propanoyl-CoA <=> Propanoyl phosphate. Propanoyl-CoA + Orthophosphate <=> Propanoyl phosphate + CoA (R00921, EC 2.3.1.8). Catalysed by phosphate acetyltransferase: pta.
  Fumarate <=> L-Aspartate. L-Aspartate <=> Fumarate + Ammonia (R00490, EC 4.3.1.1). Catalysed by aspartate ammonia-lyase: aspA (CPEL_0145).
  L-Glutamate <=> L-Glutamine. L-Glutamine + H2O <=> L-Glutamate + Ammonia (R00256, EC 3.5.1.2, 6.3.5.5). Catalysed by carbamoyl-phosphate synthase large subunit: carB; carbamoyl-phosphate synthase small subunit: carA; phosphoribosylformylglycinamidine synthase subunit PurQ / glutaminase: purQ.
  L-Glutamate <=> D-Glutamate (R00260, EC 5.1.1.3). Catalysed by glutamate racemase: murI (CPEL_0080).
  L-Glutamate <=> (S)-1-Pyrroline-5-carboxylate. (S)-1-Pyrroline-5-carboxylate + NAD+ + 2 H2O <=> L-Glutamate + NADH + H+ (R00707, EC 1.2.1.88). Catalysed by RHH-type transcriptional regulator, proline utilization regulon repressor / proline dehydrogenase / delta 1-pyrroline-5-carboxylate dehydrogenase: putA.
  (4R)-4-Hydroxy-2-oxoglutarate <=> L-erythro-4-Hydroxyglutamate. L-erythro-4-Hydroxyglutamate + 2-Oxoglutarate <=> (4R)-4-Hydroxy-2-oxoglutarate + L-Glutamate (R05052, EC 2.6.1.1). Catalysed by aspartate aminotransferase: aspB.
  L-erythro-4-Hydroxyglutamate <=> L-1-Pyrroline-3-hydroxy-5-carboxylate. L-1-Pyrroline-3-hydroxy-5-carboxylate + NAD+ + 2 H2O <=> L-erythro-4-Hydroxyglutamate + NADH + H+ (R04444, EC 1.2.1.88). Catalysed by RHH-type transcriptional regulator, proline utilization regulon repressor / proline dehydrogenase / delta 1-pyrroline-5-carboxylate dehydrogenase: putA.
  L-erythro-4-Hydroxyglutamate <=> L-1-Pyrroline-3-hydroxy-5-carboxylate. L-1-Pyrroline-3-hydroxy-5-carboxylate + NADP+ + 2 H2O <=> L-erythro-4-Hydroxyglutamate + NADPH + H+ (R04445, EC 1.2.1.88). Catalysed by RHH-type transcriptional regulator, proline utilization regulon repressor / proline dehydrogenase / delta 1-pyrroline-5-carboxylate dehydrogenase: putA.
  L-erythro-4-Hydroxyglutamate <=> L-4-Hydroxyglutamate semialdehyde. L-erythro-4-Hydroxyglutamate + NADH + H+ <=> L-4-Hydroxyglutamate semialdehyde + NAD+ + H2O (R05051, EC 1.2.1.88). Catalysed by RHH-type transcriptional regulator, proline utilization regulon repressor / proline dehydrogenase / delta 1-pyrroline-5-carboxylate dehydrogenase: putA.
  (4R)-4-Hydroxy-2-oxoglutarate <=> L-erythro-4-Hydroxyglutamate. D-Aspartate + (4R)-4-Hydroxy-2-oxoglutarate <=> Oxaloacetate + L-erythro-4-Hydroxyglutamate (R05053, EC 2.6.1.21). Catalysed by D-alanine transaminase: CPEL_1285.
  Glyoxylate <=> Glycolate. Glycolate + Acceptor <=> Glyoxylate + Reduced acceptor (R00476, EC 1.1.99.14). Catalysed by glycolate dehydrogenase FAD-linked subunit: CPEL_1334; glycolate dehydrogenase iron-sulfur subunit: glpC.
  alpha-Aminopropiononitrile <=> Alanine. alpha-Aminopropiononitrile + 2 H2O <=> Alanine + Ammonia (R03542, EC 3.5.5.1). Catalysed by nitrilase: CPEL_1267.
  gamma-Amino-gamma-cyanobutanoate <=> Glutamate. gamma-Amino-gamma-cyanobutanoate + 2 H2O <=> Glutamate + Ammonia (R01887, EC 3.5.5.1). Catalysed by nitrilase: CPEL_1267.
  L-Aspartate <=> D-Aspartate (R00491, EC 5.1.1.13). Catalysed by aspartate racemase: CPEL_0804.
  Pyruvate <=> L-Cysteine. L-Cysteine + H2O <=> Hydrogen sulfide + Pyruvate + Ammonia (R00782, EC 4.4.1.13). Catalysed by cysteine-S-conjugate beta-lyase: metC.
  L-Cystine <=> Thiocysteine. L-Cystine + H2O <=> Pyruvate + Ammonia + Thiocysteine (R02408, EC 4.4.1.13). Catalysed by cysteine-S-conjugate beta-lyase: metC.
  L-Cysteate <=> 3-Sulfopyruvate. L-Cysteate + 2-Oxoglutarate <=> 3-Sulfopyruvate + L-Glutamate (R02433, EC 2.6.1.1). Catalysed by aspartate aminotransferase: aspB.
  Pyruvate <=> D-Alanine. D-Alanine + 2-Oxoglutarate <=> Pyruvate + D-Glutamate (R01148, EC 2.6.1.21). Catalysed by D-alanine transaminase: CPEL_1285.
  D-Alanine <=> D-Alanyl-D-alanine. ATP + 2 D-Alanine <=> ADP + Orthophosphate + D-Alanyl-D-alanine (R01150, EC 6.3.2.4). Catalysed by D-alanine-D-alanine ligase: ddlA (CPEL_0701).
  Pyruvate <=> D-Alanine. D-Amino acid + Pyruvate <=> 2-Oxo acid + D-Alanine (R01344, EC 2.6.1.21). Catalysed by D-alanine transaminase: CPEL_1285.
  3-Sulfinylpyruvate <=> 3-Sulfino-L-alanine. 3-Sulfino-L-alanine + 2-Oxoglutarate <=> 3-Sulfinylpyruvate + L-Glutamate (R02619, EC 2.6.1.1). Catalysed by aspartate aminotransferase: aspB.
  L-Cysteine + [Enzyme]-cysteine <=> [Enzyme]-S-sulfanylcysteine. [Enzyme]-cysteine + L-Cysteine <=> [Enzyme]-S-sulfanylcysteine + L-Alanine (R07460, EC 2.8.1.7). Catalysed by cysteine desulfurase: iscS (CPEL_1585).
  Mercaptopyruvate <=> L-Cysteine. L-Cysteine + 2-Oxoglutarate <=> Mercaptopyruvate + Glutamate (R00896, EC 2.6.1.1). Catalysed by aspartate aminotransferase: aspB.
  Phosphoenolpyruvate <=> Pyruvate. Nucleoside triphosphate + Pyruvate <=> NDP + Phosphoenolpyruvate (R02320, EC 2.7.1.40). Catalysed by pyruvate kinase: pykF.
